SRR9274951.asm1 (Gibbons-Lab/2021_microbiome_course_data): Transport, Outer Membrane
Organism: an organism or community that the file does not name
18 reactions.
The model file names no subsystems; reactions are grouped by the subsystem or pathway that their identifiers have in BiGG, VMH, KEGG or MetaCyc, so a group may be only a fragment of its pathway.

1. 1,4-alpha-D-glucan transport via diffusion (extracellular to periplasm) irreversible, EC 2.4.1.161
   1,4-alpha-D-glucan [extracellular space] -> 1,4-alpha-D-glucan [periplasm]

2. 2 5 diketo D gluconate transport via diffusion  extracellular to periplasm
   2,5-diketo-D-gluconate [extracellular space] <-> 2,5-diketo-D-gluconate [periplasm]

3. Ketogluconate transport via diffusion  extracellular to periplasm
   2-Dehydro-D-gluconate [extracellular space] <-> 2-Dehydro-D-gluconate [periplasm]

4. Protocatechuate outher membrane transport
   3,4-Dihydroxybenzoate [extracellular space] <-> 3,4-Dihydroxybenzoate [periplasm]

5. 4-Hydroxybenzoate transport (extracellular)
   4-Hydroxybenzoate [extracellular space] <-> 4-Hydroxybenzoate [periplasm]

6. L Carnosine transport via diffusion  extracellular to periplasm
   L-Carnosine [extracellular space] <-> L-Carnosine [periplasm]

7. Cellulose export system
   Cellulose (n=4 repeating units) [periplasm] -> Cellulose (n=4 repeating units) [extracellular space]

8. Co transport via diffusion (extracellular to periplasm)
   Carbon monoxide [extracellular space] <-> Carbon monoxide [periplasm]
   Genes: none (spontaneous)

9. Creatine transport via diffusion  extracellular to periplasm
   Creatine cytosol [extracellular space] <-> Creatine cytosol [periplasm]

10. Ferric-dicitrate transport via ton system (extracellular)
   Fe(III)dicitrate [extracellular space] + H+ [periplasm] -> Fe(III)dicitrate [periplasm] + H+ [cytosol]

11. Fe-enterobactin transport via ton system (extracellular)
   Fe-enterobactin [extracellular space] + H+ [periplasm] -> Fe-enterobactin [periplasm] + H+ [cytosol]

12. Glutarate transport via diffusion  extracellular to periplasm
   Glutarate [extracellular space] <-> Glutarate [periplasm]

13. MaltoseMaltotriose transport via diffusion (extracellular to periplasm) irreversible
   Maltose [extracellular space] -> Maltose [periplasm]

14. R 3 Hydroxy acid transport diffusion C101  extracellular to periplasm
   3 Hydroxy 4Z decenic acid [periplasm] <-> 3 Hydroxy 4Z decenic acid [extracellular space]

15. R 3 Hydroxy acid transport diffusion C80  extracellular to periplasm
   3 hydroxyoctanoic acid [periplasm] <-> 3 hydroxyoctanoic acid [extracellular space]

16. Salmochelin S4 Fe III transport via ton system extracellular
   H+ [periplasm] + Salmochelin-S4-Fe-III [extracellular space] -> H+ [cytosol] + Salmochelin-S4-Fe-III [periplasm]

17. Trinitrotoluene transport via diffusion  extracellular to periplasm  irreversible
   2 4 6 Trinitrotoluene [extracellular space] -> 2 4 6 Trinitrotoluene [periplasm]

18. Uridine transport via diffusion (extracellular to periplasm)
   Uridine [extracellular space] <-> Uridine [periplasm]